# Citrate cycle (TCA cycle) - Aeromonas sp. ASNIH5
KEGG pathway aes00020
Organism: Aeromonas sp. ASNIH5 (Prokaryotes > Bacteria > other Gammaproteobacteria > Aeromonas)
Projected from a reference pathway through KEGG orthologs, so not all of it need apply to this organism.
Only part of this genome's gene assignments is listed here.
Class: Metabolism > Carbohydrate metabolism

Citrate cycle, second carbon oxidation, 2-oxoglutarate => oxaloacetate (module M00011, complete in this genome)
1. 2-Oxoglutarate + Enzyme N6-(lipoyl)lysine => [Dihydrolipoyllysine-residue succinyltransferase] S-succinyldihydrolipoyllysine. Reaction R00621 then R03316 or R01700.
2. [Dihydrolipoyllysine-residue succinyltransferase] S-succinyldihydrolipoyllysine <=> Succinyl-CoA + Enzyme N6-(dihydrolipoyl)lysine. Succinyl-CoA + Enzyme N6-(dihydrolipoyl)lysine <=> CoA + [Dihydrolipoyllysine-residue succinyltransferase] S-succinyldihydrolipoyllysine (R02570, EC 2.3.1.61). Catalysed by 2-oxoglutarate dehydrogenase E2 component (dihydrolipoamide succinyltransferase): C2U30_04390.
3. Enzyme N6-(dihydrolipoyl)lysine <=> Enzyme N6-(lipoyl)lysine. Enzyme N6-(dihydrolipoyl)lysine + NAD+ <=> Enzyme N6-(lipoyl)lysine + NADH + H+ (R07618, EC 1.8.1.4). Catalysed by dihydrolipoyl dehydrogenase: lpdA (C2U30_17015).
4. Succinyl-CoA <=> Succinate. ATP + Succinate + CoA <=> ADP + Orthophosphate + Succinyl-CoA (R00405, EC 6.2.1.5). Catalysed by succinyl-CoA synthetase alpha subunit: C2U30_04380.
5. Succinate <=> Fumarate. Quinone + Succinate <=> Hydroquinone + Fumarate (R02164, EC 1.3.5.1). Catalysed by succinate dehydrogenase flavoprotein subunit: C2U30_04405; succinate dehydrogenase iron-sulfur subunit: sdhB (C2U30_04400); succinate dehydrogenase cytochrome b subunit: C2U30_04415; succinate dehydrogenase membrane anchor subunit: sdhD (C2U30_04410); succinate dehydrogenase flavoprotein subunit: C2U30_08000; succinate dehydrogenase iron-sulfur subunit: C2U30_08005; succinate dehydrogenase subunit C: C2U30_08010; succinate dehydrogenase subunit D: C2U30_08015.
6. Fumarate <=> (S)-Malate. (S)-Malate <=> Fumarate + H2O (R01082, EC 4.2.1.2). Catalysed by fumarate hydratase, class II: fumC (C2U30_19805).
7. (S)-Malate <=> Oxaloacetate. (S)-Malate + NAD+ <=> Oxaloacetate + NADH + H+ (R00342, EC 1.1.1.37). Catalysed by malate dehydrogenase: C2U30_17670.

Pyruvate oxidation, pyruvate => acetyl-CoA (module M00307, complete in this genome)
1. Pyruvate + Thiamin diphosphate => 2-(alpha-Hydroxyethyl)thiamine diphosphate. Pyruvate + Thiamin diphosphate <=> 2-(alpha-Hydroxyethyl)thiamine diphosphate + CO2 (R00014, EC 1.2.4.1). Catalysed by pyruvate dehydrogenase E1 component: aceE (C2U30_17005).
2. 2-(alpha-Hydroxyethyl)thiamine diphosphate + Enzyme N6-(lipoyl)lysine <=> [Dihydrolipoyllysine-residue acetyltransferase] S-acetyldihydrolipoyllysine + Thiamin diphosphate (R03270, EC 1.2.4.1). Catalysed by pyruvate dehydrogenase E1 component: aceE.
3. [Dihydrolipoyllysine-residue acetyltransferase] S-acetyldihydrolipoyllysine <=> Acetyl-CoA + Enzyme N6-(dihydrolipoyl)lysine. Acetyl-CoA + Enzyme N6-(dihydrolipoyl)lysine <=> CoA + [Dihydrolipoyllysine-residue acetyltransferase] S-acetyldihydrolipoyllysine (R02569, EC 2.3.1.12). Catalysed by pyruvate dehydrogenase E2 component (dihydrolipoyllysine-residue acetyltransferase): aceF (C2U30_17010).
Alternative to steps 1-3: Pyruvate => Acetyl-CoA. Pyruvate + CoA + NAD+ <=> Acetyl-CoA + CO2 + NADH + H+ (R00209, EC 1.2.1.104). Catalysed by pyruvate dehydrogenase E1 component: aceE; dihydrolipoyl dehydrogenase: lpdA; pyruvate dehydrogenase E2 component (dihydrolipoyllysine-residue acetyltransferase): aceF. Alternatively: 2 Reduced ferredoxin + Acetyl-CoA + CO2 + 2 H+ <=> 2 Oxidized ferredoxin + Pyruvate + CoA (R01196, EC 1.2.7.1). Catalysed by pyruvate-ferredoxin/flavodoxin oxidoreductase: nifJ (C2U30_06540). Alternatively: Pyruvate + CoA + Oxidized flavodoxin <=> Acetyl-CoA + CO2 + Reduced flavodoxin (R10866, EC 1.2.8.1). Catalysed by pyruvate-ferredoxin/flavodoxin oxidoreductase: nifJ.
4. Enzyme N6-(dihydrolipoyl)lysine <=> Enzyme N6-(lipoyl)lysine. Reaction R07618 (lpdA), as in step 3 of module M00011.

Citrate cycle, first carbon oxidation, oxaloacetate => 2-oxoglutarate (module M00010, complete in this genome)
1. Oxaloacetate + Acetyl-CoA <=> Citrate. Citrate + CoA <=> Acetyl-CoA + H2O + Oxaloacetate (R00351, EC 2.3.3.1). Catalysed by citrate synthase: gltA (C2U30_04420).
2. Citrate <=> Isocitrate. Citrate <=> cis-Aconitate + H2O (R01325, EC 4.2.1.3). Catalysed by aconitate hydratase 2 / 2-methylisocitrate dehydratase: acnB (C2U30_17040). Then: Isocitrate <=> cis-Aconitate + H2O (R01900, EC 4.2.1.3). Catalysed by aconitate hydratase 2 / 2-methylisocitrate dehydratase: acnB. Alternatively: Citrate <=> Isocitrate (R01324, EC 4.2.1.3). Catalysed by aconitate hydratase 2 / 2-methylisocitrate dehydratase: acnB.
3. Isocitrate => 2-Oxoglutarate. Reaction R01899 then R00268 or R00267 or R00709.

Further reactions
Oxaloacetate => Phosphoenolpyruvate. ATP + Oxaloacetate <=> ADP + Phosphoenolpyruvate + CO2 (R00341, EC 4.1.1.49). Catalysed by phosphoenolpyruvate carboxykinase (ATP): pckA (C2U30_11035).

Modules complete in this genome
Citrate cycle, first carbon oxidation, oxaloacetate => 2-oxoglutarate (M00010)
Citrate cycle, second carbon oxidation, 2-oxoglutarate => oxaloacetate (M00011)
Gluconeogenesis, oxaloacetate => fructose-6P (M00003)
Pyruvate oxidation, pyruvate => acetyl-CoA (M00307)
Methylcitrate cycle (M00982)
